One subsystem of AGORA2 Staphylococcus aureus subsp aureus CIG1267, a genome-scale metabolic model of Staphylococcus aureus subsp aureus CIG1267, version 2.01: 3 reactions and 4 genes.

1. prephenate dehydrogenase, EC 1.3.1.12
   Nicotinamide adenine dinucleotide + Prephenate → 3-(4-hydroxyphenyl)pyruvate + Carbon dioxide + Nicotinamide adenine dinucleotide - reduced  (cytosol)
   Genes: 931452.3.1883_15.peg

2. Tyrosine Transaminase, EC 2.6.1.1, 2.6.1.5, 2.6.1.57, 2.6.1.9
   2-Oxoglutarate + L-tyrosine ⇌ 3-(4-hydroxyphenyl)pyruvate + L-glutamate  (cytosol)
   Genes: 931452.3.1280_17.peg or 931452.3.2642_21.peg

3. PrephenateNADP+ oxidoreductase(decarboxylating), EC 1.3.1.13
   Nicotinamide adenine dinucleotide phosphate + Prephenate → 3-(4-hydroxyphenyl)pyruvate + Carbon dioxide + Nicotinamide adenine dinucleotide phosphate - reduced  (cytosol)
   Genes: DH62_RS13565

Subsystem: Tyrosine metabolism